AGORA2 Bacteroides vulgatus ERR2221267: Glycolysis/gluconeogenesis
Organism: Bacteroides vulgatus ERR2221267
24 reactions and 29 genes.

reaction | equation | compartment | EC | gene rule | PMID
Acetyl Coenzyme A Synthetase | Acetate + ATP + Coenzyme A -> Acetyl-CoA + AMP + Diphosphate | cytosol | 6.2.1.1 | - | -
pyruvate dehydrogenase (dihydrolipoamide) reversible | S-Acetyldihydrolipoamide + Coenzyme A <-> Acetyl-CoA + dihydrolipoamide | cytosol | 2.3.1.12 | ERR2221267.contigs.RAST.CDS.1772 | -
pyruvate dehydrogenase (dihydrolipoamide dehydrogenase) | dihydrolipoamide + Nicotinamide adenine dinucleotide -> proton + lipoamide + Nicotinamide adenine dinucleotide - reduced | cytosol | 1.8.1.4 | ERR2221267.contigs.RAST.CDS.3154 or ERR2221267.contigs.RAST.CDS.1770 | -
alcohol dehydrogenase (ethanol) | Ethanol + Nicotinamide adenine dinucleotide <-> Acetaldehyde + proton + Nicotinamide adenine dinucleotide - reduced | cytosol | 1.1.1.1, 1.1.1.71 | ERR2221267.contigs.RAST.CDS.1715 or ERR2221267.contigs.RAST.CDS.2106 | -
Enolase | D-Glycerate 2-phosphate <-> Water + Phosphoenolpyruvate | cytosol | 4.2.1.11 | ERR2221267.contigs.RAST.CDS.1620 or ERR2221267.contigs.RAST.CDS.1013 | -
Pyruvate Kinase | ADP + proton + Phosphoenolpyruvate -> ATP + Pyruvate | cytosol | 2.7.1.40 | ERR2221267.contigs.RAST.CDS.2611 | -
Pyruvate,phosphate dikinase. | ATP + hydrogenphosphate + Pyruvate -> AMP + proton + Phosphoenolpyruvate + Diphosphate | cytosol | 2.7.9.1 | ERR2221267.contigs.RAST.CDS.2050 | -
phosphoenolpyruvate synthase | ATP + Water + Pyruvate -> AMP + 2 proton + Phosphoenolpyruvate + hydrogenphosphate | cytosol | 2.7.9.2 | ERR2221267.contigs.RAST.CDS.3063 | -
aldose 1-epimerase (glucose), reversible | beta D-glucose <-> D-glucose | cytosol | 5.1.3.3 | ERR2221267.contigs.RAST.CDS.314 or ERR2221267.contigs.RAST.CDS.127 or ERR2221267.contigs.RAST.CDS.3313 or ERR2221267.contigs.RAST.CDS.3310 or ERR2221267.contigs.RAST.CDS.2284 | -
Hexokinase (D-Glucose:ATP) | ATP + D-glucose -> ADP + D-Glucose 6-phosphate + proton | cytosol | 2.7.1.1, 2.7.1.2 | ERR2221267.contigs.RAST.CDS.2420 | -
alpha-D-Glucose 6-phosphate ketol-isomerase | D-Glucose 6-phosphate <-> beta-D-glucose 6-phosphate | cytosol | 5.3.1.9 | ERR2221267.contigs.RAST.CDS.2752 | -
beta-D-Glucose 6-phosphate ketol-isomerase | beta-D-glucose 6-phosphate <-> D-Fructose 6-phosphate | cytosol | 5.3.1.9 | ERR2221267.contigs.RAST.CDS.2752 | -
Phosphofructokinase | ATP + D-Fructose 6-phosphate -> ADP + D-Fructose 1,6-bisphosphate + proton | cytosol | 2.7.1.11 | ERR2221267.contigs.RAST.CDS.2693 or ERR2221267.contigs.RAST.CDS.3673 | -
Fructose-Bisphosphate Aldolase | D-Fructose 1,6-bisphosphate <-> Dihydroxyacetone phosphate + Glyceraldehyde 3-phosphate | cytosol | 4.1.2.13 | ERR2221267.contigs.RAST.CDS.1362 or ERR2221267.contigs.RAST.CDS.3723 | -
Triose-Phosphate Isomerase | Dihydroxyacetone phosphate <-> Glyceraldehyde 3-phosphate | cytosol | 5.3.1.1 | ERR2221267.contigs.RAST.CDS.3793 | -
Glyceraldehyde-3-Phosphate Dehydrogenase | Glyceraldehyde 3-phosphate + Nicotinamide adenine dinucleotide + hydrogenphosphate <-> 3-Phospho-D-glyceroyl phosphate + proton + Nicotinamide adenine dinucleotide - reduced | cytosol | 1.2.1.12, 1.2.1.59 | ERR2221267.contigs.RAST.CDS.2877 | -
Phosphoglycerate Kinase | 3-Phospho-D-glycerate + ATP <-> 3-Phospho-D-glyceroyl phosphate + ADP | cytosol | 2.7.2.3 | ERR2221267.contigs.RAST.CDS.4268 | -
Fructose-Bisphosphatase | D-Fructose 1,6-bisphosphate + Water -> D-Fructose 6-phosphate + hydrogenphosphate | cytosol | 3.1.3.11 | ERR2221267.contigs.RAST.CDS.444 | -
Glucose-6-Phosphate Isomerase | D-Glucose 6-phosphate <-> D-Fructose 6-phosphate | cytosol | 5.3.1.9 | ERR2221267.contigs.RAST.CDS.2752 | -
phosphoglucomutase | beta D-Glucose 1-phosphate <-> beta-D-glucose 6-phosphate | cytosol | 5.4.2.2 | ERR2221267.contigs.RAST.CDS.2750 | -
Phosphoglucomutase | D-Glucose 1-phosphate <-> D-Glucose 6-phosphate | cytosol | 5.4.2.2, 5.4.2.5, 5.4.2.8 | ERR2221267.contigs.RAST.CDS.943 | -
ATPD-glucose 6-phosphotransferase | ATP + beta D-glucose -> ADP + beta-D-glucose 6-phosphate + proton | cytosol | 2.7.1.1 | ERR2221267.contigs.RAST.CDS.2420 | -
Phosphofructokinase | ATP + D-Tagatose 6-phosphate -> ADP + proton + D-Tagatose 1,6-biphosphate | cytosol | 2.7.1.11 | ERR2221267.contigs.RAST.CDS.3673 or ERR2221267.contigs.RAST.CDS.2693 | -
Phosphoglycerate Mutase | D-Glycerate 2-phosphate <-> 3-Phospho-D-glycerate | cytosol | 5.4.2.1, 5.4.2.11, 5.4.2.12 | ERR2221267.contigs.RAST.CDS.3722 or ERR2221267.contigs.RAST.CDS.4016 | -

Genes: ERR2221267.contigs.RAST.CDS.1715, ERR2221267.contigs.RAST.CDS.2106, ERR2221267.contigs.RAST.CDS.1620, ERR2221267.contigs.RAST.CDS.1013, ERR2221267.contigs.RAST.CDS.1362, ERR2221267.contigs.RAST.CDS.3723, ERR2221267.contigs.RAST.CDS.444, ERR2221267.contigs.RAST.CDS.2752, ERR2221267.contigs.RAST.CDS.314, ERR2221267.contigs.RAST.CDS.127, ERR2221267.contigs.RAST.CDS.3313, ERR2221267.contigs.RAST.CDS.3310, ERR2221267.contigs.RAST.CDS.2284, ERR2221267.contigs.RAST.CDS.2877, ERR2221267.contigs.RAST.CDS.2420, ERR2221267.contigs.RAST.CDS.1772, ERR2221267.contigs.RAST.CDS.3154, ERR2221267.contigs.RAST.CDS.1770, ERR2221267.contigs.RAST.CDS.2693, ERR2221267.contigs.RAST.CDS.3673, ERR2221267.contigs.RAST.CDS.4268, ERR2221267.contigs.RAST.CDS.3722, ERR2221267.contigs.RAST.CDS.4016, ERR2221267.contigs.RAST.CDS.943, ERR2221267.contigs.RAST.CDS.2750, ERR2221267.contigs.RAST.CDS.2050, ERR2221267.contigs.RAST.CDS.3063, ERR2221267.contigs.RAST.CDS.2611, ERR2221267.contigs.RAST.CDS.3793